Generated by getModelFromHomology using iCre (pramotec/GSMN_chlamy): genome-scale metabolic model of an organism or community that the file does not name
File model_An.mat in the GitHub repository pramotec/GSMN_chlamy.

The model has 2391 reactions, 1843 metabolites and 1930 genes. Metabolites by compartment: cytosol 729, chloroplast 476, mitochondria 307, extra-organism 80, glyoxysome 75, nucleus 50, thylakoid Lumen 45, flagellum 30, Golgi Apparatus 26, eyespot 24, inner Mitochondrial membrane space 1.

Subsystems (reactions, genes):
- Glycerolipid metabolism: 348, 90
- Transport, chloroplast: 132, 123
- Transport, mitochondria: 129, 110
- Purine metabolism: 118, 257
- Pyrimidine metabolism: 76, 55
- Glycerophospholipid metabolism: 74, 60
- Transport, extracellular: 74, 72
- Fatty acid biosynthesis: 62, 39
- Porphyrin and chlorophyll metabolism: 58, 69
- Exchange: 55, 0
- Biosynthesis of steroids: 53, 39
- Glycolysis / Gluconeogenesis: 49, 60
- Fatty acid metabolism: 46, 41
- Pyruvate metabolism: 44, 81
- Glycine, serine and threonine metabolism: 39, 67
- Phenylalanine, tyrosine and tryptophan biosynthesis: 38, 44
- Arginine and proline metabolism: 37, 39
- Inositol phosphate metabolism: 36, 30
- Demand: 36, 0
- Carbon fixation: 35, 75
- Valine, leucine and isoleucine degradation: 33, 35
- Transport, glyoxysome: 32, 39
- Valine, leucine and isoleucine biosynthesis: 29, 33
- Methionine metabolism: 28, 40
- Carotenoid biosynthesis: 28, 32
- Alanine and aspartate metabolism: 26, 45
- Glutamate metabolism: 26, 37
- Histidine metabolism: 26, 18
- N-Glycan biosynthesis: 26, 28
- TCA cycle: 25, 31
- Fatty acid elongation in mitochondria: 24, 10
- O-Glycan biosynthesis: 23, 19
- Galactose metabolism: 23, 35
- Pantothenate and CoA biosynthesis: 22, 21
- Nitrogen metabolism: 22, 38
- Propanoate metabolism: 21, 24
- Glyoxylate metabolism: 21, 46
- Nicotinate and nicotinamide metabolism: 20, 31
- Folate biosynthesis: 19, 13
- Butanoate metabolism: 19, 22
- Pentose phosphate pathway: 19, 25
- Transport, thylakoid lumen: 18, 3
- Selenoamino acid metabolism: 18, 26
- Biotin metabolism: 18, 20
- One carbon pool by folate: 17, 23
- Retinol metabolism: 16, 64
- Transport, nucleus: 15, 14
- Cysteine metabolism: 15, 26
- Starch and sucrose metabolism: 15, 31
- Fructose and mannose metabolism: 15, 23
- Sphingolipid metabolism: 14, 22
- Ascorbate and aldarate metabolism: 14, 13
- Riboflavin metabolism: 13, 15
- Vitamin B6 metabolism: 13, 14
- Biosynthesis of unsaturated fatty acids: 12, 19
- Cysteine and methionine metabolism: 12, 13
- Transport, eyespot: 12, 0
- beta-Alanine metabolism: 12, 23
- Oxidative phosphorylation: 12, 78
- Spectral decomposition: 12, 0
- CO2 fixation: 11, 24
- Sulfur metabolism: 11, 46
- Lysine biosynthesis: 11, 17
- Drug metabolism - cytochrome P450: 11, 11
- Drug metabolism - other enzymes: 10, 16
- Amino sugar and nucleotide sugar metabolism: 10, 13
- Urea cycle and metabolism of amino groups: 10, 9
- Glutathione metabolism: 10, 25
- Thiamine metabolism: 9, 7
- Reactions with no subsystem: 9, 96
- Polyamine metabolism: 8, 12
- Transport, Golgi: 7, 2
- Transport, flagella: 7, 7
- Tyrosine metabolism: 6, 7
- Starch metabolism: 6, 45
- Terpenoid backbone biosynthesis: 5, 2
- Linoleic acid metabolism: 4, 2
- Cofactor recycling: 4, 10
- Urea degradation: 3, 7
- Biomass: 3, 0
- Callose biosynthesis: 2, 16
- Methane metabolism: 2, 7
- High-mannose type N-glycan biosynthesis: 2, 3
- Pentose and glucuronate interconversions: 2, 3
- Glyoxylate and dicarboxylate metabolism: 1, 3
- Protein synthesis: 1, 0
- Tryptophan metabolism: 1, 4

Biomass reaction Biomass (photoautotrophic) updated: 0.037062 Acetate [cytosol] + 0.00050418 alpha-Carotene [chloroplast] + 0.86603 L-Alanyl-tRNA(Ala) [cytosol] + 0.00010084 Antheraxanthin [thylakoid Lumen] + 0.26207 L-Arabinose [cytosol] + 0.47517 L-Arginyl-tRNA(Arg) [cytosol] + 0.21459 L-Asparaginyl-tRNA(Asn) [cytosol] + 0.21459 L-Aspartyl-tRNA(Asp) [cytosol] + 0.001185 2'-O-all-cis-5,9,12,15-octadecatetraenoyl-sulfoquinovosyldiacylglycerol (2'-18:4(5,9,12,15)/18:1(11Z)/16:0) [cytosol] + 0.001185 2'-O-all-cis-5,9,12,15-octadecatetraenoyl-sulfoquinovosyldiacylglycerol (2'-18:4(5,9,12,15)/18:1(9Z)/16:0) [cytosol] + 0.0011872 2'-O-all-cis-5,9,12,15-octadecatetraenoyl-sulfoquinovosyldiacylglycerol (2'-18:4(5,9,12,15)/18:2(9Z,12Z)/16:0) [cytosol] + 0.0011894 2'-O-all-cis-5,9,12,15-octadecatetraenoyl-sulfoquinovosyldiacylglycerol (2'-18:4(5,9,12,15)/18:3(9Z,12Z,15Z)/16:0) [cytosol] + 0.0011828 2'-O-all-cis-5,9,12-octadecatrienoyl-sulfoquinovosyldiacylglycerol (2'-18:3(5,9,12)/18:1(11Z)/16:0) [cytosol] + 0.0011828 2'-O-all-cis-5,9,12-octadecatrienoyl-sulfoquinovosyldiacylglycerol (2'-18:3(5,9,12)/18:1(9Z)/16:0) [cytosol] + 0.001185 2'-O-all-cis-5,9,12-octadecatrienoyl-sulfoquinovosyldiacylglycerol (2'-18:3(5,9,12)/18:2(9Z,12Z)/16:0) [cytosol] + 0.0011872 2'-O-all-cis-5,9,12-octadecatrienoyl-sulfoquinovosyldiacylglycerol (2'-18:3(5,9,12)/18:3(9Z,12Z,15Z)/16:0) [cytosol] + 92.4316 ATP [cytosol] + 2e-06 Biotin [cytosol] + 0.025263 Butyrate (n-C4:0) [cytosol] + 0.0014117 beta-Carotene [thylakoid Lumen] + 0.010084 Chlorophyll a [thylakoid Lumen] + 0.016547 Chlorophyll b [thylakoid Lumen] + 0.056384 CTP [cytosol] + 0.007664 L-Cysteinyl-tRNA(Cys) [cytosol] + 0.0012201 dATP [cytosol] + 0.0021782 dCTP [cytosol] + 0.0017281 Digalactosyldiacylglycerol (1-(9Z)-octadecenoyl,2-hexadecanoyl, 18:1(9Z)/16:0) [chloroplast] + 0.00029975 Digalactosyldiacylglycerol (1-(9Z)-octadecenoyl,2-(7Z)-hexadecenoyl, 18:1(9Z)/16:1(7Z)) [chloroplast] + 0.00029975 Digalactosyldiacylglycerol (1-(9Z)-octadecenoyl,2-(9Z)-hexadecenoyl, 18:1(9Z)/16:1(9Z)) [chloroplast] + 0.00040055 Digalactosyldiacylglycerol (1-(9Z)-octadecenoyl,2-(7Z,10Z)-hexadecadienoyl, 18:1(9Z)/16:2(7Z,10Z)) [chloroplast] + 0.00020072 Digalactosyldiacylglycerol (1-(9Z)-octadecenoyl,2-(4Z,7Z,10Z)-hexadecatrienoyl, 18:1(9Z)/16:3(4Z,7Z,10Z)) [chloroplast] + 0.00020072 Digalactosyldiacylglycerol (1-(9Z)-octadecenoyl,2-(7Z,10Z,13Z)-hexadecatrienoyl, 18:1(9Z)/16:3(7Z,10Z,13Z)) [chloroplast] + 0.0033305 Digalactosyldiacylglycerol (1-(9Z,12Z)-octadecadienoyl,2-hexadecanoyl, 18:2(9Z,12Z)/16:0) [chloroplast] + 0.00030041 Digalactosyldiacylglycerol (1-(9Z,12Z)-octadecadienoyl,2-(7Z)-hexadecenoyl, 18:2(9Z,12Z)/16:1(7Z)) [chloroplast] + 0.00030041 Digalactosyldiacylglycerol (1-(9Z,12Z)-octadecadienoyl,2-(9Z)-hexadecenoyl, 18:2(9Z,12Z)/16:1(9Z)) [chloroplast] + 0.00053524 Digalactosyldiacylglycerol (1-(9Z,12Z)-octadecadienoyl,2-(7Z,10Z)-hexadecadienoyl, 18:2(9Z,12Z)/16:2(7Z,10Z)) [chloroplast] + 0.00026821 Digalactosyldiacylglycerol (1-(9Z,12Z)-octadecadienoyl,2-(4Z,7Z,10Z)-hexadecatrienoyl, 18:2(9Z,12Z)/16:3(4Z,7Z,10Z)) [chloroplast] + 0.00026821 Digalactosyldiacylglycerol (1-(9Z,12Z)-octadecadienoyl,2-(7Z,10Z,13Z)-hexadecatrienoyl, 18:2(9Z,12Z)/16:3(7Z,10Z,13Z)) [chloroplast] + 0.0024033 Digalactosyldiacylglycerol (1-(9Z,12Z,15Z)-octadecatrienoyl,2-hexadecanoyl, 18:3(9Z,12Z,15Z)/16:0) [chloroplast] + 0.00053643 Digalactosyldiacylglycerol (1-(9Z,12Z,15Z)-octadecatrienoyl,2-(7Z,10Z)-hexadecadienoyl, 18:3(9Z,12Z,15Z)/16:2(7Z,10Z)) [chloroplast] + 0.00073922 Digalactosyldiacylglycerol (1-(9Z,12Z,15Z)-octadecatrienoyl,2-(4Z,7Z,10Z)-hexadecatrienoyl, 18:3(9Z,12Z,15Z)/16:3(4Z,7Z,10Z)) [chloroplast] + 0.00073922 Digalactosyldiacylglycerol (1-(9Z,12Z,15Z)-octadecatrienoyl,2-(7Z,10Z,13Z)-hexadecatrienoyl, 18:3(9Z,12Z,15Z)/16:3(7Z,10Z,13Z)) [chloroplast] + 0.00026941 Digalactosyldiacylglycerol (1-(9Z,12Z,15Z)-octadecatrienoyl,2-(4Z,7Z,10Z,13Z)-hexadecatetraenoyl, 18:3(9Z,12Z,15Z)/16:4(4Z,7Z,10Z,13Z)) [chloroplast] + 0.0021766 dGTP [cytosol] + 7.6956e-05 diacylglyceryl-N,N,N-trimethylhomoserine (16:0/18:1(11Z)) [cytosol] + 7.6956e-05 diacylglyceryl-N,N,N-trimethylhomoserine (16:0/18:1(9Z)) [cytosol] + 0.0011112 diacylglyceryl-N,N,N-trimethylhomoserine (16:0/18:2(9Z,12Z)) [cytosol] + 0.0038999 diacylglyceryl-N,N,N-trimethylhomoserine (16:0/18:3(5Z,9Z,12Z)) [cytosol] + 0.002095 diacylglyceryl-N,N,N-trimethylhomoserine (16:0/18:4(5Z,9Z,12Z,15Z)) [cytosol] + 7.4335e-05 diacylglyceryl-N,N,N-trimethylhomoserine (18:1(11Z)/18:1(11Z)) [cytosol] + 7.4335e-05 diacylglyceryl-N,N,N-trimethylhomoserine (18:1(11Z)/18:1(9Z)) [cytosol] + 0.00020123 diacylglyceryl-N,N,N-trimethylhomoserine (18:1(11Z)/18:2(9Z,12Z)) [cytosol] + 0.00040353 diacylglyceryl-N,N,N-trimethylhomoserine (18:1(11Z)/18:3(5Z,9Z,12Z)) [cytosol] + 0.00026974 diacylglyceryl-N,N,N-trimethylhomoserine (18:1(11Z)/18:4(5Z,9Z,12Z,15Z)) [cytosol] + 7.4335e-05 diacylglyceryl-N,N,N-trimethylhomoserine (18:1(9Z)/18:1(11Z)) [cytosol] + 7.4335e-05 diacylglyceryl-N,N,N-trimethylhomoserine (18:1(9Z)/18:1(9Z)) [cytosol] + 0.00020123 diacylglyceryl-N,N,N-trimethylhomoserine (18:1(9Z)/18:2(9Z,12Z)) [cytosol] + 0.00040353 diacylglyceryl-N,N,N-trimethylhomoserine (18:1(9Z)/18:3(5Z,9Z,12Z)) [cytosol] + 0.00026974 diacylglyceryl-N,N,N-trimethylhomoserine (18:1(9Z)/18:4(5Z,9Z,12Z,15Z)) [cytosol] + 7.4531e-05 diacylglyceryl-N,N,N-trimethylhomoserine (18:2(9Z,12Z)/18:1(11Z)) [cytosol] + 7.4531e-05 diacylglyceryl-N,N,N-trimethylhomoserine (18:2(9Z,12Z)/18:1(9Z)) [cytosol] + 0.00040353 diacylglyceryl-N,N,N-trimethylhomoserine (18:2(9Z,12Z)/18:2(9Z,12Z)) [cytosol] + 0.0016184 diacylglyceryl-N,N,N-trimethylhomoserine (18:2(9Z,12Z)/18:3(5Z,9Z,12Z)) [cytosol] + 7.5126e-05 diacylglyceryl-N,N,N-trimethylhomoserine (18:2(9Z,12Z)/18:4(5Z,9Z,12Z,15Z)) [cytosol] + 0.00033628 diacylglyceryl-N,N,N-trimethylhomoserine (18:3(9Z,12Z,15Z)/18:1(11Z)) [cytosol] + 0.00033628 diacylglyceryl-N,N,N-trimethylhomoserine (18:3(9Z,12Z,15Z)/18:1(9Z)) [cytosol] + 0.0010818 diacylglyceryl-N,N,N-trimethylhomoserine (18:3(9Z,12Z,15Z)/18:3(5Z,9Z,12Z)) [cytosol] + 0.00040677 diacylglyceryl-N,N,N-trimethylhomoserine (18:3(9Z,12Z,15Z)/18:4(5Z,9Z,12Z,15Z)) [cytosol] + 0.0012209 dTTP [cytosol] + 0.000223 Flavin adenine dinucleotide oxidized [cytosol] + 0.3485 D-Galactose [cytosol] + 0.25674 L-Glutaminyl-tRNA(Gln) [cytosol] + 0.25674 L-Glutamyl-tRNA(Glu) [cytosol] + 0.012084 Glycerol [cytosol] + 0.32572 Glycyl-tRNA(Gly) [cytosol] + 5.9e-05 Reduced glutathione [cytosol] + 0.056345 GTP [cytosol] + 92.4 H2O [cytosol] + 0.003832 L-Histidyl-tRNA(His) [cytosol] + 0.10346 L-Isoleucyl-tRNA(Ile) [cytosol] + 0.26058 L-Leucyl-tRNA(Leu) [cytosol] + 0.00065544 Loroxanthin [thylakoid Lumen] + 0.0012605 Lutein [thylakoid Lumen] + 0.05748 L-Lysine-tRNA (Lys) [cytosol] + 0.16418 D-Mannose [cytosol] + 0.007664 L-Methionyl-tRNA (Met) [cytosol] + 0.00020049 Monogalactosyldiacylglycerol (1-(9Z,12Z)-octadecadienoyl,2-hexadecanoyl, 18:2(9Z,12Z)/16:0) [chloroplast] + 0.00020103 Monogalactosyldiacylglycerol (1-(9Z,12Z)-octadecadienoyl,2-(7Z)-hexadecenoyl, 18:2(9Z,12Z)/16:1(7Z)) [chloroplast] + 0.00020103 Monogalactosyldiacylglycerol (1-(9Z,12Z)-octadecadienoyl,2-(9Z)-hexadecenoyl, 18:2(9Z,12Z)/16:1(9Z)) [chloroplast] + 0.00040314 Monogalactosyldiacylglycerol (1-(9Z,12Z)-octadecadienoyl,2-(7Z,10Z)-hexadecadienoyl, 18:2(9Z,12Z)/16:2(7Z,10Z)) [chloroplast] + 0.00040422 Monogalactosyldiacylglycerol (1-(9Z,12Z)-octadecadienoyl,2-(4Z,7Z,10Z)-hexadecatrienoyl, 18:2(9Z,12Z)/16:3(4Z,7Z,10Z)) [chloroplast] + 0.00040422 Monogalactosyldiacylglycerol (1-(9Z,12Z)-octadecadienoyl,2-(7Z,10Z,13Z)-hexadecatrienoyl, 18:2(9Z,12Z)/16:3(7Z,10Z,13Z)) [chloroplast] + 0.0032425 Monogalactosyldiacylglycerol (1-(9Z,12Z)-octadecadienoyl,2-(4Z,7Z,10Z,13Z)-hexadecatetraenoyl, 18:2(9Z,12Z)/16:4(4Z,7Z,10Z,13Z)) [chloroplast] + 0.00020103 Monogalactosyldiacylglycerol (1-(9Z,12Z,15Z)-octadecatrienoyl,2-hexadecanoyl, 18:3(9Z,12Z,15Z)/16:0) [chloroplast] + 0.00040423 Monogalactosyldiacylglycerol (1-(9Z,12Z,15Z)-octadecatrienoyl,2-(7Z,10Z)-hexadecadienoyl, 18:3(9Z,12Z,15Z)/16:2(7Z,10Z)) [chloroplast] + 0.0032425 Monogalactosyldiacylglycerol (1-(9Z,12Z,15Z)-octadecatrienoyl,2-(4Z,7Z,10Z)-hexadecatrienoyl, 18:3(9Z,12Z,15Z)/16:3(4Z,7Z,10Z)) [chloroplast] + 0.0032425 Monogalactosyldiacylglycerol (1-(9Z,12Z,15Z)-octadecatrienoyl,2-(7Z,10Z,13Z)-hexadecatrienoyl, 18:3(9Z,12Z,15Z)/16:3(7Z,10Z,13Z)) [chloroplast] + 0.028449 Monogalactosyldiacylglycerol (1-(9Z,12Z,15Z)-octadecatrienoyl,2-(4Z,7Z,10Z,13Z)-hexadecatetraenoyl, 18:3(9Z,12Z,15Z)/16:4(4Z,7Z,10Z,13Z)) [chloroplast] + 0.001787 Nicotinamide adenine dinucleotide [cytosol] + 4.5e-05 Nicotinamide adenine dinucleotide - reduced [cytosol] + 0.000112 Nicotinamide adenine dinucleotide phosphate [cytosol] + 0.000335 Nicotinamide adenine dinucleotide phosphate - reduced [cytosol] + 0.0005546 Neoxanthin [thylakoid Lumen] + 0.0019194 1-Phosphatidyl-D-myo-inositol (1-(11Z)-octadecenoyl,2-hexadecanoyl, 18:1(11Z)/16:0) [cytosol] + 0.00025839 1-Phosphatidyl-D-myo-inositol (1-(9Z)-octadecenoyl,2-hexadecanoyl, 18:1(9Z)/16:0) [cytosol] + 0.0023457 phosphatidylethanolamine (18:0/18:3(5Z,9Z,12Z)) [cytosol] + 0.00065336 phosphatidylethanolamine (18:0/18:4(5Z,9Z,12Z,15Z)) [cytosol] + 0.0031073 phosphatidylethanolamine (18:1(11Z)/18:3(5Z,9Z,12Z)) [cytosol] + 0.00012718 phosphatidylethanolamine (18:1(11Z)/18:4(5Z,9Z,12Z,15Z)) [cytosol] + 9.4162e-05 phosphatidylethanolamine (18:1(9Z)/18:3(5Z,9Z,12Z)) [cytosol] + 3.8538e-06 phosphatidylethanolamine (18:1(9Z)/18:4(5Z,9Z,12Z,15Z)) [cytosol] + 0.00019654 phosphatidylethanolamine (18:2(9Z,12Z)/18:3(5Z,9Z,12Z)) [cytosol] + 0.00061111 Phosphatidylglycerol (1-(11Z)-octadecenoyl,2-hexadecanoyl, 18:1(11Z)/16:0) [chloroplast] + 0.00044936 Phosphatidylglycerol (1-(11Z)-octadecenoyl,2-(3E)-hexadecenoyl, 18:1(11Z)/16:1(3E)) [chloroplast] + 0.00061111 Phosphatidylglycerol (1-(9Z)-octadecenoyl,2-hexadecanoyl, 18:1(9Z)/16:0) [chloroplast] + 0.00044936 Phosphatidylglycerol (1-(9Z)-octadecenoyl,2-(3E)-hexadecenoyl, 18:1(9Z)/16:1(3E)) [chloroplast] + 0.00073531 Phosphatidylglycerol (1-(9Z,12Z)-octadecadienoyl,2-hexadecanoyl, 18:2(9Z,12Z)/16:0) [chloroplast] + 0.0033588 Phosphatidylglycerol (1-(9Z,12Z)-octadecadienoyl,2-(3E)-hexadecenoyl, 18:2(9Z,12Z)/16:1(3E)) [chloroplast] + 0.0007373 Phosphatidylglycerol (1-(9Z,12Z,15Z)-octadecatrienoyl,2-hexadecanoyl, 18:3(9Z,12Z,15Z)/16:0) [chloroplast] + 0.0012322 Phosphatidylglycerol (1-(9Z,12Z,15Z)-octadecatrienoyl,2-(3E)-hexadecenoyl, 18:3(9Z,12Z,15Z)/16:1(3E)) [chloroplast] + 0.1073 L-Phenylalanyl-tRNA(Phe) [cytosol] + 0.030046 Propionate (n-C3:0) [cytosol] + 0.14945 L-Prolyl-tRNA(Pro) [cytosol] + 1.0378e-06 Rhodopsin [eyespot] + 0.065144 L-Seryl-tRNA(Ser) [cytosol] + 0.0024454 Sulfoquinovosyldiacylglycerol (dihexadecanoyl, n-C16:0) [chloroplast] + 0.00048321 Sulfoquinovosyldiacylglycerol (1-(11Z)-octadecenoyl,2-hexadecanoyl, 18:1(11Z)/16:0) [chloroplast] + 0.00048321 Sulfoquinovosyldiacylglycerol (1-(9Z)-octadecenoyl,2-hexadecanoyl, 18:1(9Z)/16:0) [chloroplast] + 0.0007266 Sulfoquinovosyldiacylglycerol (1-(9Z,12Z)-octadecadienoyl,2-hexadecanoyl, 18:2(9Z,12Z)/16:0) [chloroplast] + 0.00077696 Sulfoquinovosyldiacylglycerol (1-(9Z,12Z,15Z)-octadecatrienoyl,2-hexadecanoyl, 18:3(9Z,12Z,15Z)/16:0) [chloroplast] + 0.003204 starch n=300 repeat units (80 repeat units amylose, 220 repeat units amylopectin, corresponds to maize starch) [chloroplast] + 0.0013286 Triacylglycerol (16:0/18:1(11Z)/16:0) [cytosol] + 0.0012854 Triacylglycerol (16:0/18:1(11Z)/18:0) [cytosol] + 0.0012884 Triacylglycerol (16:0/18:1(11Z)/18:1(11Z)) [cytosol] + 0.0012884 Triacylglycerol (16:0/18:1(11Z)/18:1(9Z)) [cytosol] + 0.0012945 Triacylglycerol (16:0/18:1(11Z)/18:3(5Z,9Z,12Z)) [cytosol] + 0.0012975 Triacylglycerol (16:0/18:1(11Z)/18:4(5Z,9Z,12Z,15Z)) [cytosol] + 0.0013286 Triacylglycerol (16:0/18:1(9Z)/16:0) [cytosol] + 0.0012854 Triacylglycerol (16:0/18:1(9Z)/18:0) [cytosol] + 0.0012884 Triacylglycerol (16:0/18:1(9Z)/18:1(11Z)) [cytosol] + 0.0012884 Triacylglycerol (16:0/18:1(9Z)/18:1(9Z)) [cytosol] + 0.0012945 Triacylglycerol (16:0/18:1(9Z)/18:3(5Z,9Z,12Z)) [cytosol] + 0.0012975 Triacylglycerol (16:0/18:1(9Z)/18:4(5Z,9Z,12Z,15Z)) [cytosol] + 0.0012854 Triacylglycerol (18:0/18:1(9Z)/16:0) [cytosol] + 0.0012448 Triacylglycerol (18:0/18:1(9Z)/18:0) [cytosol] + 0.0012477 Triacylglycerol (18:0/18:1(9Z)/18:1(11Z)) [cytosol] + 0.0012477 Triacylglycerol (18:0/18:1(9Z)/18:1(9Z)) [cytosol] + 0.0012534 Triacylglycerol (18:0/18:1(9Z)/18:3(5Z,9Z,12Z)) [cytosol] + 0.0012562 Triacylglycerol (18:0/18:1(9Z)/18:4(5Z,9Z,12Z,15Z)) [cytosol] + 0.0012884 Triacylglycerol (18:1(11Z)/18:1(11Z)/16:0) [cytosol] + 0.0012477 Triacylglycerol (18:1(11Z)/18:1(11Z)/18:0) [cytosol] + 0.0012505 Triacylglycerol (18:1(11Z)/18:1(11Z)/18:1(11Z)) [cytosol] + 0.0012505 Triacylglycerol (18:1(11Z)/18:1(11Z)/18:1(9Z)) [cytosol] + 0.0012562 Triacylglycerol (18:1(11Z)/18:1(11Z)/18:3(5Z,9Z,12Z)) [cytosol] + 0.0012591 Triacylglycerol (18:1(11Z)/18:1(11Z)/18:4(5Z,9Z,12Z,15Z)) [cytosol] + 0.0012884 Triacylglycerol (18:1(11Z)/18:1(9Z)/16:0) [cytosol] + 0.0012477 Triacylglycerol (18:1(11Z)/18:1(9Z)/18:0) [cytosol] + 0.0012505 Triacylglycerol (18:1(11Z)/18:1(9Z)/18:1(11Z)) [cytosol] + 0.0012505 Triacylglycerol (18:1(11Z)/18:1(9Z)/18:1(9Z)) [cytosol] + 0.0012562 Triacylglycerol (18:1(11Z)/18:1(9Z)/18:3(5Z,9Z,12Z)) [cytosol] + 0.0012591 Triacylglycerol (18:1(11Z)/18:1(9Z)/18:4(5Z,9Z,12Z,15Z)) [cytosol] + 0.0012884 Triacylglycerol (18:1(9Z)/18:1(11Z)/16:0) [cytosol] + 0.0012477 Triacylglycerol (18:1(9Z)/18:1(11Z)/18:0) [cytosol] + 0.0012505 Triacylglycerol (18:1(9Z)/18:1(11Z)/18:1(11Z)) [cytosol] + 0.0012505 Triacylglycerol (18:1(9Z)/18:1(11Z)/18:1(9Z)) [cytosol] + 0.0012562 Triacylglycerol (18:1(9Z)/18:1(11Z)/18:3(5Z,9Z,12Z)) [cytosol] + 0.0012591 Triacylglycerol (18:1(9Z)/18:1(11Z)/18:4(5Z,9Z,12Z,15Z)) [cytosol] + 0.0012884 Triacylglycerol (18:1(9Z)/18:1(9Z)/16:0) [cytosol] + 0.0012477 Triacylglycerol (18:1(9Z)/18:1(9Z)/18:0) [cytosol] + 0.0012505 Triacylglycerol (18:1(9Z)/18:1(9Z)/18:1(11Z)) [cytosol] + 0.0012505 Triacylglycerol (18:1(9Z)/18:1(9Z)/18:1(9Z)) [cytosol] + 0.0012562 Triacylglycerol (18:1(9Z)/18:1(9Z)/18:3(5Z,9Z,12Z)) [cytosol] + 0.0012591 Triacylglycerol (18:1(9Z)/18:1(9Z)/18:4(5Z,9Z,12Z,15Z)) [cytosol] + 0.000223 Thiamine monophosphate [cytosol] + 0.26058 L-Threonyl-tRNA(Thr) [cytosol] + 0.003832 L-Tryptophanyl-tRNA(Trp) [cytosol] + 0.003832 L-Tyrosyl-tRNA(Tyr) [cytosol] + 0.031605 UTP [cytosol] + 0.18777 L-Valyl-tRNA(Val) [cytosol] + 0.00035293 Violaxanthin [thylakoid Lumen] + 0.00030251 Zeaxanthin [thylakoid Lumen] => 92.4 ADP [cytosol] + 92.4 H+ [cytosol] + 92.4 Phosphate [cytosol] + 0.86603 tRNA(Ala) [cytosol] + 0.47517 tRNA(Arg) [cytosol] + 0.21459 tRNA(Asn) [cytosol] + 0.21459 tRNA(Asp) [cytosol] + 0.007664 tRNA(Cys) [cytosol] + 0.25674 tRNA(Gln) [cytosol] + 0.25674 tRNA(Glu) [cytosol] + 0.32572 tRNA(Gly) [cytosol] + 0.003832 tRNA(His) [cytosol] + 0.10346 tRNA(Ile) [cytosol] + 0.26058 tRNA(Leu) [cytosol] + 0.05748 tRNA(Lys) [cytosol] + 0.007664 tRNA(Met) [cytosol] + 0.1073 tRNA(Phe) [cytosol] + 0.14945 tRNA(Pro) [cytosol] + 0.065144 tRNA(Ser) [cytosol] + 0.26058 tRNA(Thr) [cytosol] + 0.003832 tRNA(Trp) [cytosol] + 0.003832 tRNA(Tyr) [cytosol] + 0.18777 tRNA(Val) [cytosol]

Biomass reaction Biomass (heterotrophic) updated: 0.037062 Acetate [cytosol] + 0.30907 L-Alanyl-tRNA(Ala) [cytosol] + 0.52414 L-Arabinose [cytosol] + 0.094976 L-Arginyl-tRNA(Arg) [cytosol] + 0.065165 L-Asparaginyl-tRNA(Asn) [cytosol] + 0.065165 L-Aspartyl-tRNA(Asp) [cytosol] + 0.001185 2'-O-all-cis-5,9,12,15-octadecatetraenoyl-sulfoquinovosyldiacylglycerol (2'-18:4(5,9,12,15)/18:1(11Z)/16:0) [cytosol] + 0.001185 2'-O-all-cis-5,9,12,15-octadecatetraenoyl-sulfoquinovosyldiacylglycerol (2'-18:4(5,9,12,15)/18:1(9Z)/16:0) [cytosol] + 0.0011872 2'-O-all-cis-5,9,12,15-octadecatetraenoyl-sulfoquinovosyldiacylglycerol (2'-18:4(5,9,12,15)/18:2(9Z,12Z)/16:0) [cytosol] + 0.0011894 2'-O-all-cis-5,9,12,15-octadecatetraenoyl-sulfoquinovosyldiacylglycerol (2'-18:4(5,9,12,15)/18:3(9Z,12Z,15Z)/16:0) [cytosol] + 0.0011828 2'-O-all-cis-5,9,12-octadecatrienoyl-sulfoquinovosyldiacylglycerol (2'-18:3(5,9,12)/18:1(11Z)/16:0) [cytosol] + 0.0011828 2'-O-all-cis-5,9,12-octadecatrienoyl-sulfoquinovosyldiacylglycerol (2'-18:3(5,9,12)/18:1(9Z)/16:0) [cytosol] + 0.001185 2'-O-all-cis-5,9,12-octadecatrienoyl-sulfoquinovosyldiacylglycerol (2'-18:3(5,9,12)/18:2(9Z,12Z)/16:0) [cytosol] + 0.0011872 2'-O-all-cis-5,9,12-octadecatrienoyl-sulfoquinovosyldiacylglycerol (2'-18:3(5,9,12)/18:3(9Z,12Z,15Z)/16:0) [cytosol] + 29.9486 ATP [cytosol] + 2e-06 Biotin [cytosol] + 0.025263 Butyrate (n-C4:0) [cytosol] + 0.052103 CTP [cytosol] + 0.011087 L-Cysteinyl-tRNA(Cys) [cytosol] + 0.0010898 dATP [cytosol] + 0.0019375 dCTP [cytosol] + 0.0017281 Digalactosyldiacylglycerol (1-(9Z)-octadecenoyl,2-hexadecanoyl, 18:1(9Z)/16:0) [chloroplast] + 0.00029975 Digalactosyldiacylglycerol (1-(9Z)-octadecenoyl,2-(7Z)-hexadecenoyl, 18:1(9Z)/16:1(7Z)) [chloroplast] + 0.00029975 Digalactosyldiacylglycerol (1-(9Z)-octadecenoyl,2-(9Z)-hexadecenoyl, 18:1(9Z)/16:1(9Z)) [chloroplast] + 0.00040055 Digalactosyldiacylglycerol (1-(9Z)-octadecenoyl,2-(7Z,10Z)-hexadecadienoyl, 18:1(9Z)/16:2(7Z,10Z)) [chloroplast] + 0.00020072 Digalactosyldiacylglycerol (1-(9Z)-octadecenoyl,2-(4Z,7Z,10Z)-hexadecatrienoyl, 18:1(9Z)/16:3(4Z,7Z,10Z)) [chloroplast] + 0.00020072 Digalactosyldiacylglycerol (1-(9Z)-octadecenoyl,2-(7Z,10Z,13Z)-hexadecatrienoyl, 18:1(9Z)/16:3(7Z,10Z,13Z)) [chloroplast] + 0.0033305 Digalactosyldiacylglycerol (1-(9Z,12Z)-octadecadienoyl,2-hexadecanoyl, 18:2(9Z,12Z)/16:0) [chloroplast] + 0.00030041 Digalactosyldiacylglycerol (1-(9Z,12Z)-octadecadienoyl,2-(7Z)-hexadecenoyl, 18:2(9Z,12Z)/16:1(7Z)) [chloroplast] + 0.00030041 Digalactosyldiacylglycerol (1-(9Z,12Z)-octadecadienoyl,2-(9Z)-hexadecenoyl, 18:2(9Z,12Z)/16:1(9Z)) [chloroplast] + 0.00053524 Digalactosyldiacylglycerol (1-(9Z,12Z)-octadecadienoyl,2-(7Z,10Z)-hexadecadienoyl, 18:2(9Z,12Z)/16:2(7Z,10Z)) [chloroplast] + 0.00026821 Digalactosyldiacylglycerol (1-(9Z,12Z)-octadecadienoyl,2-(4Z,7Z,10Z)-hexadecatrienoyl, 18:2(9Z,12Z)/16:3(4Z,7Z,10Z)) [chloroplast] + 0.00026821 Digalactosyldiacylglycerol (1-(9Z,12Z)-octadecadienoyl,2-(7Z,10Z,13Z)-hexadecatrienoyl, 18:2(9Z,12Z)/16:3(7Z,10Z,13Z)) [chloroplast] + 0.0024033 Digalactosyldiacylglycerol (1-(9Z,12Z,15Z)-octadecatrienoyl,2-hexadecanoyl, 18:3(9Z,12Z,15Z)/16:0) [chloroplast] + 0.00053643 Digalactosyldiacylglycerol (1-(9Z,12Z,15Z)-octadecatrienoyl,2-(7Z,10Z)-hexadecadienoyl, 18:3(9Z,12Z,15Z)/16:2(7Z,10Z)) [chloroplast] + 0.00073922 Digalactosyldiacylglycerol (1-(9Z,12Z,15Z)-octadecatrienoyl,2-(4Z,7Z,10Z)-hexadecatrienoyl, 18:3(9Z,12Z,15Z)/16:3(4Z,7Z,10Z)) [chloroplast] + 0.00073922 Digalactosyldiacylglycerol (1-(9Z,12Z,15Z)-octadecatrienoyl,2-(7Z,10Z,13Z)-hexadecatrienoyl, 18:3(9Z,12Z,15Z)/16:3(7Z,10Z,13Z)) [chloroplast] + 0.00026941 Digalactosyldiacylglycerol (1-(9Z,12Z,15Z)-octadecatrienoyl,2-(4Z,7Z,10Z,13Z)-hexadecatetraenoyl, 18:3(9Z,12Z,15Z)/16:4(4Z,7Z,10Z,13Z)) [chloroplast] + 0.0019375 dGTP [cytosol] + 7.6956e-05 diacylglyceryl-N,N,N-trimethylhomoserine (16:0/18:1(11Z)) [cytosol] + 7.6956e-05 diacylglyceryl-N,N,N-trimethylhomoserine (16:0/18:1(9Z)) [cytosol] + 0.0011112 diacylglyceryl-N,N,N-trimethylhomoserine (16:0/18:2(9Z,12Z)) [cytosol] + 0.0038999 diacylglyceryl-N,N,N-trimethylhomoserine (16:0/18:3(5Z,9Z,12Z)) [cytosol] + 0.002095 diacylglyceryl-N,N,N-trimethylhomoserine (16:0/18:4(5Z,9Z,12Z,15Z)) [cytosol] + 7.4335e-05 diacylglyceryl-N,N,N-trimethylhomoserine (18:1(11Z)/18:1(11Z)) [cytosol] + 7.4335e-05 diacylglyceryl-N,N,N-trimethylhomoserine (18:1(11Z)/18:1(9Z)) [cytosol] + 0.00020123 diacylglyceryl-N,N,N-trimethylhomoserine (18:1(11Z)/18:2(9Z,12Z)) [cytosol] + 0.00040353 diacylglyceryl-N,N,N-trimethylhomoserine (18:1(11Z)/18:3(5Z,9Z,12Z)) [cytosol] + 0.00026974 diacylglyceryl-N,N,N-trimethylhomoserine (18:1(11Z)/18:4(5Z,9Z,12Z,15Z)) [cytosol] + 7.4335e-05 diacylglyceryl-N,N,N-trimethylhomoserine (18:1(9Z)/18:1(11Z)) [cytosol] + 7.4335e-05 diacylglyceryl-N,N,N-trimethylhomoserine (18:1(9Z)/18:1(9Z)) [cytosol] + 0.00020123 diacylglyceryl-N,N,N-trimethylhomoserine (18:1(9Z)/18:2(9Z,12Z)) [cytosol] + 0.00040353 diacylglyceryl-N,N,N-trimethylhomoserine (18:1(9Z)/18:3(5Z,9Z,12Z)) [cytosol] + 0.00026974 diacylglyceryl-N,N,N-trimethylhomoserine (18:1(9Z)/18:4(5Z,9Z,12Z,15Z)) [cytosol] + 7.4531e-05 diacylglyceryl-N,N,N-trimethylhomoserine (18:2(9Z,12Z)/18:1(11Z)) [cytosol] + 7.4531e-05 diacylglyceryl-N,N,N-trimethylhomoserine (18:2(9Z,12Z)/18:1(9Z)) [cytosol] + 0.00040353 diacylglyceryl-N,N,N-trimethylhomoserine (18:2(9Z,12Z)/18:2(9Z,12Z)) [cytosol] + 0.0016184 diacylglyceryl-N,N,N-trimethylhomoserine (18:2(9Z,12Z)/18:3(5Z,9Z,12Z)) [cytosol] + 7.5126e-05 diacylglyceryl-N,N,N-trimethylhomoserine (18:2(9Z,12Z)/18:4(5Z,9Z,12Z,15Z)) [cytosol] + 0.00033628 diacylglyceryl-N,N,N-trimethylhomoserine (18:3(9Z,12Z,15Z)/18:1(11Z)) [cytosol] + 0.00033628 diacylglyceryl-N,N,N-trimethylhomoserine (18:3(9Z,12Z,15Z)/18:1(9Z)) [cytosol] + 0.0010818 diacylglyceryl-N,N,N-trimethylhomoserine (18:3(9Z,12Z,15Z)/18:3(5Z,9Z,12Z)) [cytosol] + 0.00040677 diacylglyceryl-N,N,N-trimethylhomoserine (18:3(9Z,12Z,15Z)/18:4(5Z,9Z,12Z,15Z)) [cytosol] + 0.0010898 dTTP [cytosol] + 0.000223 Flavin adenine dinucleotide oxidized [cytosol] + 0.697 D-Galactose [cytosol] + 0.082534 L-Glutaminyl-tRNA(Gln) [cytosol] + 0.082534 L-Glutamyl-tRNA(Glu) [cytosol] + 0.012084 Glycerol [cytosol] + 0.09978 Glycyl-tRNA(Gly) [cytosol] + 5.9e-05 Reduced glutathione [cytosol] + 0.052103 GTP [cytosol] + 29.89 H2O [cytosol] + 0.010594 L-Histidyl-tRNA(His) [cytosol] + 0.03326 L-Isoleucyl-tRNA(Ile) [cytosol] + 0.081302 L-Leucyl-tRNA(Leu) [cytosol] + 0.01971 L-Lysine-tRNA (Lys) [cytosol] + 0.32836 D-Mannose [cytosol] + 0.010594 L-Methionyl-tRNA (Met) [cytosol] + 0.00020049 Monogalactosyldiacylglycerol (1-(9Z,12Z)-octadecadienoyl,2-hexadecanoyl, 18:2(9Z,12Z)/16:0) [chloroplast] + 0.00020103 Monogalactosyldiacylglycerol (1-(9Z,12Z)-octadecadienoyl,2-(7Z)-hexadecenoyl, 18:2(9Z,12Z)/16:1(7Z)) [chloroplast] + 0.00020103 Monogalactosyldiacylglycerol (1-(9Z,12Z)-octadecadienoyl,2-(9Z)-hexadecenoyl, 18:2(9Z,12Z)/16:1(9Z)) [chloroplast] + 0.00040314 Monogalactosyldiacylglycerol (1-(9Z,12Z)-octadecadienoyl,2-(7Z,10Z)-hexadecadienoyl, 18:2(9Z,12Z)/16:2(7Z,10Z)) [chloroplast] + 0.00040422 Monogalactosyldiacylglycerol (1-(9Z,12Z)-octadecadienoyl,2-(4Z,7Z,10Z)-hexadecatrienoyl, 18:2(9Z,12Z)/16:3(4Z,7Z,10Z)) [chloroplast] + 0.00040422 Monogalactosyldiacylglycerol (1-(9Z,12Z)-octadecadienoyl,2-(7Z,10Z,13Z)-hexadecatrienoyl, 18:2(9Z,12Z)/16:3(7Z,10Z,13Z)) [chloroplast] + 0.0032425 Monogalactosyldiacylglycerol (1-(9Z,12Z)-octadecadienoyl,2-(4Z,7Z,10Z,13Z)-hexadecatetraenoyl, 18:2(9Z,12Z)/16:4(4Z,7Z,10Z,13Z)) [chloroplast] + 0.00020103 Monogalactosyldiacylglycerol (1-(9Z,12Z,15Z)-octadecatrienoyl,2-hexadecanoyl, 18:3(9Z,12Z,15Z)/16:0) [chloroplast] + 0.00040423 Monogalactosyldiacylglycerol (1-(9Z,12Z,15Z)-octadecatrienoyl,2-(7Z,10Z)-hexadecadienoyl, 18:3(9Z,12Z,15Z)/16:2(7Z,10Z)) [chloroplast] + 0.0032425 Monogalactosyldiacylglycerol (1-(9Z,12Z,15Z)-octadecatrienoyl,2-(4Z,7Z,10Z)-hexadecatrienoyl, 18:3(9Z,12Z,15Z)/16:3(4Z,7Z,10Z)) [chloroplast] + 0.0032425 Monogalactosyldiacylglycerol (1-(9Z,12Z,15Z)-octadecatrienoyl,2-(7Z,10Z,13Z)-hexadecatrienoyl, 18:3(9Z,12Z,15Z)/16:3(7Z,10Z,13Z)) [chloroplast] + 0.028449 Monogalactosyldiacylglycerol (1-(9Z,12Z,15Z)-octadecatrienoyl,2-(4Z,7Z,10Z,13Z)-hexadecatetraenoyl, 18:3(9Z,12Z,15Z)/16:4(4Z,7Z,10Z,13Z)) [chloroplast] + 0.001787 Nicotinamide adenine dinucleotide [cytosol] + 4.5e-05 Nicotinamide adenine dinucleotide - reduced [cytosol] + 0.000112 Nicotinamide adenine dinucleotide phosphate [cytosol] + 0.000335 Nicotinamide adenine dinucleotide phosphate - reduced [cytosol] + 0.0019194 1-Phosphatidyl-D-myo-inositol (1-(11Z)-octadecenoyl,2-hexadecanoyl, 18:1(11Z)/16:0) [cytosol] + 0.00025839 1-Phosphatidyl-D-myo-inositol (1-(9Z)-octadecenoyl,2-hexadecanoyl, 18:1(9Z)/16:0) [cytosol] + 0.0023457 phosphatidylethanolamine (18:0/18:3(5Z,9Z,12Z)) [cytosol] + 0.00065336 phosphatidylethanolamine (18:0/18:4(5Z,9Z,12Z,15Z)) [cytosol] + 0.0031073 phosphatidylethanolamine (18:1(11Z)/18:3(5Z,9Z,12Z)) [cytosol] + 0.00012718 phosphatidylethanolamine (18:1(11Z)/18:4(5Z,9Z,12Z,15Z)) [cytosol] + 9.4162e-05 phosphatidylethanolamine (18:1(9Z)/18:3(5Z,9Z,12Z)) [cytosol] + 3.8538e-06 phosphatidylethanolamine (18:1(9Z)/18:4(5Z,9Z,12Z,15Z)) [cytosol] + 0.00019654 phosphatidylethanolamine (18:2(9Z,12Z)/18:3(5Z,9Z,12Z)) [cytosol] + 0.00061111 Phosphatidylglycerol (1-(11Z)-octadecenoyl,2-hexadecanoyl, 18:1(11Z)/16:0) [chloroplast] + 0.00044936 Phosphatidylglycerol (1-(11Z)-octadecenoyl,2-(3E)-hexadecenoyl, 18:1(11Z)/16:1(3E)) [chloroplast] + 0.00061111 Phosphatidylglycerol (1-(9Z)-octadecenoyl,2-hexadecanoyl, 18:1(9Z)/16:0) [chloroplast] + 0.00044936 Phosphatidylglycerol (1-(9Z)-octadecenoyl,2-(3E)-hexadecenoyl, 18:1(9Z)/16:1(3E)) [chloroplast] + 0.00073531 Phosphatidylglycerol (1-(9Z,12Z)-octadecadienoyl,2-hexadecanoyl, 18:2(9Z,12Z)/16:0) [chloroplast] + 0.0033588 Phosphatidylglycerol (1-(9Z,12Z)-octadecadienoyl,2-(3E)-hexadecenoyl, 18:2(9Z,12Z)/16:1(3E)) [chloroplast] + 0.0007373 Phosphatidylglycerol (1-(9Z,12Z,15Z)-octadecatrienoyl,2-hexadecanoyl, 18:3(9Z,12Z,15Z)/16:0) [chloroplast] + 0.0012322 Phosphatidylglycerol (1-(9Z,12Z,15Z)-octadecatrienoyl,2-(3E)-hexadecenoyl, 18:3(9Z,12Z,15Z)/16:1(3E)) [chloroplast] + 0.035354 L-Phenylalanyl-tRNA(Phe) [cytosol] + 0.030046 Propionate (n-C3:0) [cytosol] + 0.046933 L-Prolyl-tRNA(Pro) [cytosol] + 0.023036 L-Seryl-tRNA(Ser) [cytosol] + 0.0024454 Sulfoquinovosyldiacylglycerol (dihexadecanoyl, n-C16:0) [chloroplast] + 0.00048321 Sulfoquinovosyldiacylglycerol (1-(11Z)-octadecenoyl,2-hexadecanoyl, 18:1(11Z)/16:0) [chloroplast] + 0.00048321 Sulfoquinovosyldiacylglycerol (1-(9Z)-octadecenoyl,2-hexadecanoyl, 18:1(9Z)/16:0) [chloroplast] + 0.0007266 Sulfoquinovosyldiacylglycerol (1-(9Z,12Z)-octadecadienoyl,2-hexadecanoyl, 18:2(9Z,12Z)/16:0) [chloroplast] + 0.00077696 Sulfoquinovosyldiacylglycerol (1-(9Z,12Z,15Z)-octadecatrienoyl,2-hexadecanoyl, 18:3(9Z,12Z,15Z)/16:0) [chloroplast] + 0.0013286 Triacylglycerol (16:0/18:1(11Z)/16:0) [cytosol] + 0.0012854 Triacylglycerol (16:0/18:1(11Z)/18:0) [cytosol] + 0.0012884 Triacylglycerol (16:0/18:1(11Z)/18:1(11Z)) [cytosol] + 0.0012884 Triacylglycerol (16:0/18:1(11Z)/18:1(9Z)) [cytosol] + 0.0012945 Triacylglycerol (16:0/18:1(11Z)/18:3(5Z,9Z,12Z)) [cytosol] + 0.0012975 Triacylglycerol (16:0/18:1(11Z)/18:4(5Z,9Z,12Z,15Z)) [cytosol] + 0.0013286 Triacylglycerol (16:0/18:1(9Z)/16:0) [cytosol] + 0.0012854 Triacylglycerol (16:0/18:1(9Z)/18:0) [cytosol] + 0.0012884 Triacylglycerol (16:0/18:1(9Z)/18:1(11Z)) [cytosol] + 0.0012884 Triacylglycerol (16:0/18:1(9Z)/18:1(9Z)) [cytosol] + 0.0012945 Triacylglycerol (16:0/18:1(9Z)/18:3(5Z,9Z,12Z)) [cytosol] + 0.0012975 Triacylglycerol (16:0/18:1(9Z)/18:4(5Z,9Z,12Z,15Z)) [cytosol] + 0.0012854 Triacylglycerol (18:0/18:1(9Z)/16:0) [cytosol] + 0.0012448 Triacylglycerol (18:0/18:1(9Z)/18:0) [cytosol] + 0.0012477 Triacylglycerol (18:0/18:1(9Z)/18:1(11Z)) [cytosol] + 0.0012477 Triacylglycerol (18:0/18:1(9Z)/18:1(9Z)) [cytosol] + 0.0012534 Triacylglycerol (18:0/18:1(9Z)/18:3(5Z,9Z,12Z)) [cytosol] + 0.0012562 Triacylglycerol (18:0/18:1(9Z)/18:4(5Z,9Z,12Z,15Z)) [cytosol] + 0.0012884 Triacylglycerol (18:1(11Z)/18:1(11Z)/16:0) [cytosol] + 0.0012477 Triacylglycerol (18:1(11Z)/18:1(11Z)/18:0) [cytosol] + 0.0012505 Triacylglycerol (18:1(11Z)/18:1(11Z)/18:1(11Z)) [cytosol] + 0.0012505 Triacylglycerol (18:1(11Z)/18:1(11Z)/18:1(9Z)) [cytosol] + 0.0012562 Triacylglycerol (18:1(11Z)/18:1(11Z)/18:3(5Z,9Z,12Z)) [cytosol] + 0.0012591 Triacylglycerol (18:1(11Z)/18:1(11Z)/18:4(5Z,9Z,12Z,15Z)) [cytosol] + 0.0012884 Triacylglycerol (18:1(11Z)/18:1(9Z)/16:0) [cytosol] + 0.0012477 Triacylglycerol (18:1(11Z)/18:1(9Z)/18:0) [cytosol] + 0.0012505 Triacylglycerol (18:1(11Z)/18:1(9Z)/18:1(11Z)) [cytosol] + 0.0012505 Triacylglycerol (18:1(11Z)/18:1(9Z)/18:1(9Z)) [cytosol] + 0.0012562 Triacylglycerol (18:1(11Z)/18:1(9Z)/18:3(5Z,9Z,12Z)) [cytosol] + 0.0012591 Triacylglycerol (18:1(11Z)/18:1(9Z)/18:4(5Z,9Z,12Z,15Z)) [cytosol] + 0.0012884 Triacylglycerol (18:1(9Z)/18:1(11Z)/16:0) [cytosol] + 0.0012477 Triacylglycerol (18:1(9Z)/18:1(11Z)/18:0) [cytosol] + 0.0012505 Triacylglycerol (18:1(9Z)/18:1(11Z)/18:1(11Z)) [cytosol] + 0.0012505 Triacylglycerol (18:1(9Z)/18:1(11Z)/18:1(9Z)) [cytosol] + 0.0012562 Triacylglycerol (18:1(9Z)/18:1(11Z)/18:3(5Z,9Z,12Z)) [cytosol] + 0.0012591 Triacylglycerol (18:1(9Z)/18:1(11Z)/18:4(5Z,9Z,12Z,15Z)) [cytosol] + 0.0012884 Triacylglycerol (18:1(9Z)/18:1(9Z)/16:0) [cytosol] + 0.0012477 Triacylglycerol (18:1(9Z)/18:1(9Z)/18:0) [cytosol] + 0.0012505 Triacylglycerol (18:1(9Z)/18:1(9Z)/18:1(11Z)) [cytosol] + 0.0012505 Triacylglycerol (18:1(9Z)/18:1(9Z)/18:1(9Z)) [cytosol] + 0.0012562 Triacylglycerol (18:1(9Z)/18:1(9Z)/18:3(5Z,9Z,12Z)) [cytosol] + 0.0012591 Triacylglycerol (18:1(9Z)/18:1(9Z)/18:4(5Z,9Z,12Z,15Z)) [cytosol] + 0.000223 Thiamine monophosphate [cytosol] + 0.092881 L-Threonyl-tRNA(Thr) [cytosol] + 0.0060361 L-Tryptophanyl-tRNA(Trp) [cytosol] + 0.0060361 L-Tyrosyl-tRNA(Tyr) [cytosol] + 0.029308 UTP [cytosol] + 0.056049 L-Valyl-tRNA(Val) [cytosol] => 29.89 ADP [cytosol] + 29.89 H+ [cytosol] + 29.89 Phosphate [cytosol] + 0.30907 tRNA(Ala) [cytosol] + 0.094976 tRNA(Arg) [cytosol] + 0.065165 tRNA(Asn) [cytosol] + 0.065165 tRNA(Asp) [cytosol] + 0.011087 tRNA(Cys) [cytosol] + 0.082534 tRNA(Gln) [cytosol] + 0.082534 tRNA(Glu) [cytosol] + 0.09978 tRNA(Gly) [cytosol] + 0.010594 tRNA(His) [cytosol] + 0.03326 tRNA(Ile) [cytosol] + 0.081302 tRNA(Leu) [cytosol] + 0.01971 tRNA(Lys) [cytosol] + 0.010594 tRNA(Met) [cytosol] + 0.035354 tRNA(Phe) [cytosol] + 0.046933 tRNA(Pro) [cytosol] + 0.023036 tRNA(Ser) [cytosol] + 0.092881 tRNA(Thr) [cytosol] + 0.0060361 tRNA(Trp) [cytosol] + 0.0060361 tRNA(Tyr) [cytosol] + 0.056049 tRNA(Val) [cytosol]